Galactose metabolism in Cyanothece sp. (strain PCC 7425 / ATCC 29141)
Subsystem of Path2Models BMID000000140888, a genome-scale metabolic model of Cyanothece sp. (strain PCC 7425 / ATCC 29141). It holds 15 reactions and 19 genes.
The model assigns no subsystems; reactions are grouped by the KEGG pathway of their KEGG reaction, so a group may be only a fragment of its pathway. Arrows are two-way because the pipeline did not curate directions.

- alpha-D-glucose 6-phosphate(2-) <=> alpha-D-glucose 1-phosphate(2-) in the intracellular. alpha-D-Glucose 1-phosphate 1,6-phosphomutase (EC 5.4.2.10, 5.4.2.2, 5.4.2.5, 5.4.2.6, 5.4.2.8), encoded by Cyan7425_0424 or MetaCyc_GJDE_229_MONOMER or MetaCyc_GJDE_2045_MONOMER.
- alpha-D-galactose 1-phosphate(2-) + UDP-D-glucose(2-) <=> alpha-D-glucose 1-phosphate(2-) + UDP-alpha-D-galactose in the intracellular. UDP-glucose:alpha-D-galactose-1-phosphate uridylyltransferase (EC 2.7.7.12), encoded by Cyan7425_2147 or MetaCyc_GJDE_1969_MONOMER.
- H(+) + diphosphate(3-) + UDP-D-glucose(2-) <=> H(+) + UTP (3-) + alpha-D-glucose 1-phosphate(2-) in the intracellular. UTP:alpha-D-glucose-1-phosphate uridylyltransferase (EC 2.7.7.9), encoded by MetaCyc_GJDE_4142_MONOMER.
- 2 H(+) + D-tagatose 1,6-bisphosphate + UDP <=> UTP (3-) + D-tagatofuranose 6-phosphate(2-) in the intracellular. UTP:D-Tagatose 6-phosphate 1-phosphotransferase (EC 2.7.1.11), encoded by Cyan7425_2651.
- H(+) + D-tagatose 1,6-bisphosphate + ADP <=> ATP + D-tagatofuranose 6-phosphate(2-) in the intracellular. ATP:D-tagatose-6-phosphate 1-phosphotransferase (EC 2.7.1.11, 2.7.1.144, 2.7.1.145, 2.7.1.56), encoded by Cyan7425_2651.
- 2 H(+) + D-tagatose 1,6-bisphosphate + CDP <=> CTP(3-) + D-tagatofuranose 6-phosphate(2-) in the intracellular. CTP:D-Tagatose 6-phosphate 1-phosphotransferase (EC 2.7.1.11), encoded by Cyan7425_2651.
- 2 H(+) + D-tagatose 1,6-bisphosphate + IDP <=> ITP(3-) + D-tagatofuranose 6-phosphate(2-) in the intracellular. ITP:D-Tagatose 6-phosphate 1-phosphotransferase (EC 2.7.1.11), encoded by Cyan7425_2651.
- H(+) + diphosphate(3-) + UDP-alpha-D-galactose <=> H(+) + UTP (3-) + alpha-D-galactose 1-phosphate(2-) in the intracellular. UTP:alpha-D-galactose-1-phosphate uridylyltransferase (EC 2.7.7.10), encoded by Cyan7425_2147.
- H(+) + alpha-D-galactose 1-phosphate(2-) + ADP <=> ATP + D-galactopyranose in the intracellular. ATP:D-galactose 1-phosphotransferase (EC 2.7.1.6), encoded by Cyan7425_2152.
- UDP-D-glucose(2-) <=> UDP-alpha-D-galactose in the intracellular. UDP-glucose 4-epimerase (EC 5.1.3.2), encoded by Cyan7425_2170 or Cyan7425_2184 or Cyan7425_3795 or Cyan7425_4827 or MetaCyc_GJDE_3634_MONOMER or MetaCyc_GJDE_4674_MONOMER.
- UDP-alpha-D-galactose <=> UDP-alpha-D-galactofuranose in the intracellular. UDP-D-galactopyranose furanomutase (EC 5.4.99.9), encoded by MetaCyc_GJDE_1840_MONOMER.
- H(+) + alpha-D-glucose 6-phosphate(2-) + ADP <=> ATP + alpha-D-glucose in the intracellular. ATP:alpha-D-glucose 6-phosphotransferase (EC 2.7.1.1, 2.7.1.2), encoded by Cyan7425_0624 or Cyan7425_2550.
- H2O + alpha-D-glucose 6-phosphate(2-) <=> phosphate + alpha-D-glucose in the intracellular. alpha-D-Glucose 6-phosphate phosphohydrolase (EC 3.1.3.9), encoded by Cyan7425_0624 or Cyan7425_2550.
- D-tagatose 1,6-bisphosphate <=> D-glyceraldehyde 3-phosphate + glycerone phosphate in the intracellular. D-tagatose 1,6-bisphosphate D-glyceraldehyde-3-phosphate-lyase (glycerone-phosphate-forming) (EC 4.1.2.40), encoded by Cyan7425_4035.
- H2O + N-acetyl-D-galactosamine 6-phosphate <=> acetate + D-galactosamine 6-phosphate in the intracellular. N-acetyl-D-galactosamine 6-phosphate amidohydrolase (EC 3.5.1.25), encoded by MetaCyc_GJDE_4135_MONOMER.